One subsystem of model_modified (SysBioChalmers/EnzymeConstrained_humanModels), a genome-scale metabolic model of Homo sapiens: 4 reactions and 4 genes.

reaction | equation | compartment | EC | gene rule | PMID
HMR_3861 | 3-sulfinoalanine + AKG + H+ => 3-sulfinylpyruvic acid + glutamate | cytosol | 2.6.1.1 | GOT1 | -
Histamine N-Methyltransferase | SAM + THF => 5-methyl-THF + SAH | cytosol | 2.1.1.8 | HNMT | -
HMR_4084 | H2O + PAP => AMP + Pi | cytosol | 3.1.3.7 | BPNT2 or BPNT1 | 10224133
HMR_4187 | H2O + PAPS => adenylyl sulfate + Pi | cytosol | 3.1.3.7 | BPNT2 or BPNT1 | 10224133

Genes: GOT1, HNMT, BPNT2, BPNT1

Subsystem: Sulfur metabolism